Lipid Metabolism in an organism or community that the file does not name
Subsystem of SRR9219813.asm1 (Gibbons-Lab/2021_microbiome_course_data), a genome-scale metabolic model of an organism or community that the file does not name. It holds 11 reactions and 7 genes.
The model file names no subsystems; reactions are grouped by the subsystem or pathway that their identifiers have in BiGG, VMH, KEGG or MetaCyc, so a group may be only a fragment of its pathway.

reaction | equation | compartment | EC | gene rule | PMID
3M2OPLOXRD: 3-Methyl-2-oxopentanoate:lipoamide oxidoreductase(decarboxylating and acceptor-2-methylpropanoylating) | (S)-3-Methyl-2-oxopentanoate + H+ + Lipoamide => S-(2-Methylbutanoyl)-dihydrolipoamide + CO2 | cytosol | 1.2.4.4 | k141_88_47 and k141_88_48 | -
BKDC1: S-2-methylbutanoyl-CoA enzyme N6-dihydrolipoyllysine | S-(2-Methylbutanoyl)-dihydrolipoamide + CoA <=> 2-Methylbutanoyl-CoA + Dihydrolipoamide | cytosol | - | - | -
AT_MBD2: 2-methylpropanoyl-CoA enzyme N6-dihydrolipoyllysine | Dihydrolipoamide + Isobutyryl-CoA <=> S-(2-Methylpropanoyl)-dihydrolipoamide + CoA + H+ | cytosol | - | - | -
BKDA2 | 3-Methyl-2-oxobutanoate + Lipoamide => S-(2-Methylpropanoyl)-dihydrolipoamide + CO2 | cytosol | - | k141_88_47 and k141_88_48 | -
GLYCK_1: Glycerate kinase | ATP + (R)-Glycerate => 3-Phospho-D-glycerate + ADP + H+ | cytosol | - | k141_24_24 | -
GPDDA1_1: Glycerophosphodiester phosphodiesterase (Glycerophosphocholine) | Sn-Glycero-3-phosphocholine + H2O => Choline + Glycerol 3-phosphate + H+ | extracellular space | - | k141_1_102 or k141_49_168 | -
GPDDA2_1: Glycerophosphodiester phosphodiesterase (Glycerophosphoethanolamine) | Glycerophosphoglycerol + H2O => Glycerol 3-phosphate + Glycerol + H+ | extracellular space | - | k141_1_102 or k141_49_168 | -
GPDDA3_1: Glycerophosphodiester phosphodiesterase (Glycerophosphoserine) | Glycerophosphoserine + H2O => Glycerol 3-phosphate + H+ + L-Serine | extracellular space | - | k141_1_102 or k141_49_168 | -
GPDDA4_1: Glycerophosphodiester phosphodiesterase (Glycerophosphoglycerol) | Glycerophosphoglycerol [extracellular space] + H2O [cytosol] => Glycerol 3-phosphate [cytosol] + Glycerol [cytosol] + H+ [cytosol] | several | - | k141_1_102 or k141_49_168 | -
GLYK1: Glycerol kinase (reversible) | ATP + Glycerol => ADP + Glycerol 3-phosphate + H+ | cytosol | - | k141_11_5 | -
NADDPp_1: NAD diphosphatase, peroxisomal | H2O + NAD+ <=> AMP + NMN + 2 H+ | cytosol | - | k141_41_69 | -

Genes: k141_88_47, k141_88_48, k141_24_24, k141_11_5, k141_1_102, k141_49_168, k141_41_69